AGORA2 Staphylococcus aureus subsp aureus CIG1524: Nucleotide interconversion
Organism: Staphylococcus aureus subsp aureus CIG1524
67 reactions and 30 genes.

1. 2,3-Cyclic UMP 3-nucleotidohydrolase (23PDE2), EC 3.1.4.16
   2,3-cyclic UMP(1-) + H2O => 3-UMP(2-) + H+  (cytosol)
   Genes: DH38_RS07265 or DH38_RS10995

2. 2,3-Cyclic CMP 3-nucleotidohydrolase (23PDE4), EC 3.1.4.16
   2,3-Cyclic CMP + H2O => 3-cmp + H+  (cytosol)
   Genes: DH38_RS10995 or DH38_RS07265

3. 2,3-Cyclic AMP 3-nucleotidohydrolase (23PDE7), EC 3.1.4.16
   2,3-Cyclic AMP + H2O => 3-AMP(2-) + H+  (cytosol)
   Genes: DH38_RS10995 or DH38_RS07265

4. 2,3-Cyclic GMP 3-nucleotidohydrolase (23PDE9), EC 3.1.4.16
   2,3-Cyclic GMP + H2O => 3-GMP + H+  (cytosol)
   Genes: DH38_RS10995 or DH38_RS07265

5. Adenylate Kinase (ADK1), EC 2.7.4.3
   AMP + ATP <=> 2 ADP  (cytosol)
   Genes: 931454.3.59_17.peg

6. adenylate kinase (Inorganic triphosphate) (ADK2), EC 2.7.4.3
   AMP + triphosphate(5-) <=> ADP + Diphosphate  (cytosol)
   Genes: DH38_RS04410

7. Adentylate Kinase (GTP) (ADK3), EC 2.7.4.10, 2.7.4.4
   AMP + GTP <=> ADP + GDP  (cytosol)
   Genes: 931454.3.59_17.peg

8. Adenylate Cyclase (ADNCYC), EC 4.6.1.1
   ATP => 3,5-cyclic AMP(1-) + Diphosphate  (cytosol)
   Genes: DH38_RS10900 or DH38_RS10900

9. ADPribose Diphosphatase (ADPRDP), EC 3.6.1.13
   ADPribose + H2O => AMP + 2 H+ + alpha-D-Ribose 5-phosphate  (cytosol)
   Genes: DH38_RS13365

10. 3, 5-Bisphosphate Nucleotidase (BPNT), EC 3.1.3.7, 3.1.3.97
   H2O + adenosine 3,5-bismonophosphate(4-) => AMP + phosphate  (cytosol)

11. ATPcytidine 5-Phosphotransferase (CYTDK1), EC 2.7.1.213, 2.7.1.48
   ATP + Cytidine => ADP + CMP + H+  (cytosol)
   Genes: DH38_RS13905

12. cytidine kinase (GTP) (CYTDK2), EC 2.7.1.213, 2.7.1.48
   Cytidine + GTP => CMP + GDP + H+  (cytosol)
   Genes: DH38_RS13905

13. Cytidylate Kinase (CMP) (CYTK1), EC 2.7.4.14, 2.7.4.25
   ATP + CMP <=> ADP + CDP  (cytosol)
   Genes: DH38_RS13270

14. adenylate kinase (CTP) (ADK5)
   AMP + CTP <=> ADP + CDP  (cytosol)
   Genes: 931454.3.59_17.peg

15. Nucleoside-Diphosphate Kinase (ATP:CDP) (NDPK3), EC 2.7.4.6
   ATP + CDP <=> ADP + CTP  (cytosol)
   Genes: DH38_RS13225

16. ribonucleoside-triphosphate reductase (CTP) (RNTR3), EC 1.17.4.2
   CTP + Reduced thioredoxin => dCTP + H2O + Oxidized thioredoxin  (cytosol)
   Genes: DH38_RS06215

17. adenylate kinase (dCTP) (ADK8)
   AMP + dCTP <=> ADP + dCDP  (cytosol)
   Genes: 931454.3.59_17.peg

18. Cytidylate Kinase (dCMP) (CYTK2), EC 2.7.4.13, 2.7.4.14, 2.7.4.25
   ATP + dCMP <=> ADP + dCDP  (cytosol)
   Genes: DH38_RS13270

19. Nucleoside-Diphosphate Kinase (ATP:dCDP) (NDPK7), EC 2.7.4.6
   ATP + dCDP <=> ADP + dCTP  (cytosol)
   Genes: DH38_RS13225

20. Ribonucleoside-Diphosphate Reductase (CDP) (RNDR3), EC 1.17.4.1
   CDP + Reduced thioredoxin => dCDP + H2O + Oxidized thioredoxin  (cytosol)
   Genes: DH38_RS10055 and DH38_RS10060 and DH38_RS0103355

21. Deoxyuridine Kinase (ATP:Deoxyuridine) (DURIK1), EC 2.7.1.145, 2.7.1.21
   ATP + Deoxyuridine => ADP + dUMP + H+  (cytosol)
   Genes: DH38_RS16495

22. Thymidylate Synthase (TMDS), EC 2.1.1.45
   dUMP + 5,10-Methylenetetrahydrofolate => 7,8-Dihydrofolate + dTMP  (cytosol)
   Genes: 931454.3.1834_20.peg

23. DTMP Kinase (DTMPK), EC 2.7.4.12, 2.7.4.13, 2.7.4.9
   ATP + dTMP => ADP + dTDP  (cytosol)
   Genes: DH38_RS08770

24. adenylate kinase (dTTP) (ADK10)
   AMP + dTTP <=> ADP + dTDP  (cytosol)
   Genes: 931454.3.59_17.peg

25. Nucleoside-Diphosphate Kinase (ATP:dTDP) (NDPK4), EC 2.7.4.6
   ATP + dTDP <=> ADP + dTTP  (cytosol)
   Genes: DH38_RS13225

26. Deoxyuridine Phosphorylase (DURIPP), EC 2.4.2.1, 2.4.2.2, 2.4.2.3, 2.4.2.4
   Deoxyuridine + phosphate <=> 2-Deoxy-D-ribose 1-phosphate + uracil  (cytosol)
   Genes: (DH38_RS16590 or DH38_RS07220) or DH38_RS16580

27. Inosine hydrolase (INSH), EC 3.2.2.8
   H2O + Inosine => Hypoxanthine + D-ribose  (cytosol)
   Genes: DH38_RS07700

28. Nucleoside-Diphosphate Kinase (ATP:GDP) (NDPK1), EC 2.7.4.6
   ATP + GDP <=> ADP + GTP  (cytosol)
   Genes: DH38_RS13225

29. Nucleoside-Diphosphate Kinase (ATP:UDP) (NDPK2), EC 2.7.4.6
   ATP + UDP <=> ADP + UTP  (cytosol)
   Genes: 931454.3.1873_16.peg

30. CTP Synthase (NH3) (CTPS1), EC 6.3.4.2
   ATP + Ammonium + UTP => ADP + CTP + 2 H+ + phosphate  (cytosol)
   Genes: DH38_RS16535

31. UTPcytidine 5-phosphotransferase (CYTDK4), EC 2.7.1.48
   Cytidine + UTP => CMP + H+ + UDP  (cytosol)
   Genes: DH38_RS13905

32. ribonucleoside-triphosphate reductase (UTP) (RNTR4), EC 1.17.4.2
   Reduced thioredoxin + UTP => dUTP + H2O + Oxidized thioredoxin  (cytosol)
   Genes: DH38_RS06215

33. adenylate kinase (dUTP) (ADK11)
   AMP + dUTP <=> ADP + dUDP  (cytosol)
   Genes: 931454.3.59_17.peg

34. Nucleoside-Diphosphate Kinase (ATP:dUDP) (NDPK6), EC 2.7.4.6
   ATP + dUDP <=> ADP + dUTP  (cytosol)
   Genes: DH38_RS13225

35. Uridine triphosphate:AMP phosphotransferase (UTPATPT), EC 2.7.4.10
   AMP + UTP <=> ADP + UDP  (cytosol)
   Genes: 931454.3.59_17.peg

36. 5-Nucleotidase (AMP) (NTD7), EC 3.1.3.5
   AMP + H2O => Adenosine + phosphate  (cytosol)
   Genes: DH38_RS06785

37. Purine-Nucleoside Phosphorylase (Adenosine) (PUNP1), EC 2.4.2.1
   Adenosine + phosphate <=> Adenine + alpha-D-Ribose 1-phosphate  (cytosol)
   Genes: DH38_RS07220 or DH38_RS16590

38. Purine-Nucleoside Phosphorylase (Xanthosine) (PUNP7), EC 2.4.2.-, 2.4.2.1
   phosphate + xanthosine <=> alpha-D-Ribose 1-phosphate + Xanthine  (cytosol)
   Genes: DH38_RS16590 or DH38_RS07220

39. Ribonucleoside-Diphosphate Reductase (ADP) (RNDR1), EC 1.17.4.1
   ADP + Reduced thioredoxin => dADP + H2O + Oxidized thioredoxin  (cytosol)
   Genes: DH38_RS10060 and DH38_RS10055 and DH38_RS0103355

40. adenylate kinase (dATP) (ADK7)
   AMP + dATP <=> ADP + dADP  (cytosol)
   Genes: 931454.3.59_17.peg

41. guanylate kinase (GMPdATP) (GK2), EC 2.7.4.8
   dATP + GMP <=> dADP + GDP  (cytosol)
   Genes: DH38_RS11880

42. Nucleoside-Diphosphate Kinase (ATP:dADP) (NDPK8), EC 2.7.4.6
   ATP + dADP <=> ADP + dATP  (cytosol)
   Genes: DH38_RS13225

43. ATP:AMP Phosphotransferase Ec:2.7.4.11 (r0345)
   ATP + dAMP(2-) <=> ADP + dADP  (cytosol)
   Genes: DH38_RS04410

44. Ribonucleoside-Diphosphate Reductase (GDP) (RNDR2), EC 1.17.4.1
   GDP + Reduced thioredoxin => dGDP + H2O + Oxidized thioredoxin  (cytosol)
   Genes: DH38_RS10055 and DH38_RS10060 and DH38_RS0103355

45. adenylate kinase (dGTP) (ADK9)
   AMP + dGTP <=> ADP + dGDP  (cytosol)
   Genes: 931454.3.59_17.peg

46. Deoxyguanylate Kinase (dGMP:ATP) (DGK1), EC 2.7.4.12, 2.7.4.13, 2.7.4.8
   ATP + dGMP <=> ADP + dGDP  (cytosol)
   Genes: DH38_RS11880

47. Nucleoside-Diphosphate Kinase (ATP:dGDP) (NDPK5), EC 2.7.4.6
   ATP + dGDP <=> ADP + dGTP  (cytosol)
   Genes: DH38_RS13225

48. Ribonucleoside-Diphosphate Reductase (UDP) (RNDR4), EC 1.17.4.1
   Reduced thioredoxin + UDP => dUDP + H2O + Oxidized thioredoxin  (cytosol)
   Genes: DH38_RS10055 and DH38_RS10060 and DH38_RS0103355

49. ribonucleoside-triphosphate reductase (ATP) (RNTR1), EC 1.17.4.2
   ATP + Reduced thioredoxin => dATP + H2O + Oxidized thioredoxin  (cytosol)
   Genes: DH38_RS06215

50. ribonucleoside-triphosphate reductase (GTP) (RNTR2), EC 1.17.4.2
   GTP + Reduced thioredoxin => dGTP + H2O + Oxidized thioredoxin  (cytosol)
   Genes: DH38_RS06215

51. Thymidine Kinase (ATP:Thymidine) (TMDK1), EC 2.7.1.145, 2.7.1.21
   ATP + Thymidine => ADP + dTMP + H+  (cytosol)
   Genes: DH38_RS16495

52. uridylate kinase (UMP) (URIDK1), EC 2.7.4.22
   ATP + UMP => ADP + UDP  (cytosol)

53. Adenylosuccinate Synthase (ADSS), EC 6.3.4.4
   L-aspartate + GTP + IMP => N6-(1,2-Dicarboxyethyl)-AMP + GDP + 2 H+ + phosphate  (cytosol)
   Genes: 931454.3.543.peg

54. ITPcytidine 5-phosphotransferase (CYTDK3), EC 2.7.4.14
   Cytidine + ITP(3-) => CMP + H+ + IDP(3-)  (cytosol)
   Genes: DH38_RS13270

55. Nucleoside-Diphosphate Kinase (ATP:IDP) (NDPK9), EC 2.7.4.6
   ATP + IDP(3-) <=> ADP + ITP(3-)  (cytosol)
   Genes: DH38_RS13225

56. Deoxyadenosine Kinase (DADNK), EC 2.7.1.145, 2.7.1.74, 2.7.1.76
   ATP + 2-deoxyadenosine => ADP + dAMP(2-) + H+  (cytosol)
   Genes: (DH38_RS09210 or DH38_RS09215) and (DH38_RS09215 or DH38_RS09210)

57. 5-Nucleotidase (dAMP) (NTD6), EC 3.1.3.5, 3.1.3.89
   dAMP(2-) + H2O => 2-deoxyadenosine + phosphate  (cytosol)
   Genes: DH38_RS06785

58. Guanylate Kinase (GMP:ATP) (GK1), EC 2.7.4.8
   ATP + GMP <=> ADP + GDP  (cytosol)
   Genes: DH38_RS11880

59. GMP Reductase (GMPR), EC 1.7.1.7
   GMP + 2 H+ + NADPH => IMP + NADP+ + Ammonium  (cytosol)
   Genes: 931454.3.1745.peg

60. IMP Dehydrogenase (IMPD), EC 1.1.1.205
   H2O + IMP + NAD+ => H+ + NADH + Xanthosine 5-phosphate  (cytosol)
   Genes: 931454.3.904_21.peg

61. GMP Synthase (GMPS2), EC 6.3.5.2
   ATP + L-glutamine + H2O + Xanthosine 5-phosphate => AMP + L-glutamate + GMP + 2 H+ + Diphosphate  (cytosol)
   Genes: 931454.3.903_17.peg

62. 5-Nucleotidase (GMP) (NTD9), EC 3.1.3.5
   GMP + H2O => Guanosine + phosphate  (cytosol)
   Genes: DH38_RS06785

63. Guanosine ribohydrolase (GNNUC), EC 3.2.2.1
   Guanosine + H2O => Guanine + D-ribose  (cytosol)
   Genes: DH38_RS07700

64. 5-Nucleotidase (XMP) (NTD10), EC 3.1.3.5
   H2O + Xanthosine 5-phosphate => phosphate + xanthosine  (cytosol)
   Genes: DH38_RS06785

65. Xanthosine hydrolase (XTSNH), EC 3.2.2.8
   H2O + xanthosine => D-ribose + Xanthine  (cytosol)
   Genes: DH38_RS07700

66. 5-Nucleotidase (dGMP) (NTD8), EC 3.1.3.5, 3.1.3.89
   dGMP + H2O => Deoxyguanosine + phosphate  (cytosol)
   Genes: DH38_RS06785

67. ATP:Deoxyguanosine 5-Phosphotransferase (r0456), EC 2.7.1.113
   ATP + Deoxyguanosine => ADP + dGMP + H+  (cytosol)
   Genes: (DH38_RS09215 or DH38_RS09210) and (DH38_RS09210 or DH38_RS09215)